Transport, extracellular in Lactobacillus brevis subsp gravesensis ATCC 27305 (part 3 of 3)
Subsystem of AGORA2 Lactobacillus brevis subsp gravesensis ATCC 27305, a genome-scale metabolic model of Lactobacillus brevis subsp gravesensis ATCC 27305, version 2.01. It holds 480 reactions and 171 genes.
Reactions are grouped by the subsystem they have in other AGORA2 strains.

reaction | equation | compartment | EC | gene rule | PMID
Transport of Thf, Extracellular | 5-Methyltetrahydrofolate [cytoplasm] → 5-Methyltetrahydrofolate [extracellular] | several | - | - | -
Glucuronate transport in via proton symport Metronidazole Beta-D-Glucuronide | H+ [extracellular] + Metronidazole Beta-D-Glucuronide [extracellular] → H+ [cytoplasm] + Metronidazole Beta-D-Glucuronide [cytoplasm] | several | - | - | -
beta-glucuronidase reaction product export Metronidazole | Metronidazole [cytoplasm] → Metronidazole [extracellular] | several | - | - | -
Nicotinic acid transport by proton symport reversible | H+ [cytoplasm] + Nicotinate [cytoplasm] ⇌ H+ [extracellular] + Nicotinate [extracellular] | several | - | - | -
Sodium Proton Antiporter (H:Na Is 1:1) | H+ [extracellular] + Sodium [cytoplasm] ⇌ H+ [cytoplasm] + Sodium [extracellular] | several | - | 525310.3.peg.1696 or 525310.3.peg.1696 or 525310.3.peg.1980 or 525310.3.peg.1980 or 525310.3.peg.2495 or 525310.3.peg.2495 or 525310.3.peg.389 or 525310.3.peg.389 | -
Transport of Ammonium ion | Ammonium [extracellular] ⇌ Ammonium [cytoplasm] | several | 3.2.1.18 | - | -
nickel transport via ABC system | ATP [cytoplasm] + H2O [cytoplasm] + nickel [extracellular] → ADP [cytoplasm] + H+ [cytoplasm] + nickel [cytoplasm] + phosphate [cytoplasm] | several | 3.6.3.24 | 525310.3.peg.1076 | -
Glucuronate transport in via proton symport Nisoldipine (M5) Glucuronide | H+ [extracellular] + Nisoldipine (M5) Glucuronide [extracellular] → H+ [cytoplasm] + Nisoldipine (M5) Glucuronide [cytoplasm] | several | - | - | -
beta-glucuronidase reaction product export Nisoldipine (M5) | Nisoldipine (M5) [cytoplasm] → Nisoldipine (M5) [extracellular] | several | - | - | -
Glucuronate transport in via proton symport Norverapamil Glucuronide | H+ [extracellular] + Norverapamil Glucuronide [extracellular] → H+ [cytoplasm] + Norverapamil Glucuronide [cytoplasm] | several | - | - | -
beta-glucuronidase reaction product export Norverapamil | Norverapamil [cytoplasm] → Norverapamil [extracellular] | several | - | - | -
Glucuronate transport in via proton symport N-Hydroxylated Phenacetin Glucuronide | N-Hydroxylated Phenacetin Glucuronide [extracellular] + H+ [extracellular] → N-Hydroxylated Phenacetin Glucuronide [cytoplasm] + H+ [cytoplasm] | several | - | - | -
beta-glucuronidase reaction product export N-Hydroxylated Phenacetin | N-Hydroxylated Phenacetin [cytoplasm] → N-Hydroxylated Phenacetin [extracellular] | several | - | - | -
O2 Transport (Diffusion) | O2 [extracellular] ⇌ O2 [cytoplasm] | several | - | - | -
Glucuronate transport in via proton symport O-Desmethylepigalantamine Glucuronide | H+ [extracellular] + O-Desmethylepigalantamine Glucuronide [extracellular] → H+ [cytoplasm] + O-Desmethylepigalantamine Glucuronide [cytoplasm] | several | - | - | -
beta-glucuronidase reaction product export O-Desmethylepigalantamine | O-Desmethylepigalantamine [cytoplasm] → O-Desmethylepigalantamine [extracellular] | several | - | - | -
Glucuronate transport in via proton symport O-Desmethylgalantamine Glucuronide | H+ [extracellular] + O-Desmethylgalantamine Glucuronide [extracellular] → H+ [cytoplasm] + O-Desmethylgalantamine Glucuronide [cytoplasm] | several | - | - | -
beta-glucuronidase reaction product export O-Desmethylgalantamine | O-Desmethylgalantamine [cytoplasm] → O-Desmethylgalantamine [extracellular] | several | - | - | -
Glucuronate transport in via proton symport Etravarine Monohydroxylated Glucuronide (M7) | H+ [extracellular] + Etravarine Monohydroxylated Glucuronide (M7) [extracellular] → H+ [cytoplasm] + Etravarine Monohydroxylated Glucuronide (M7) [cytoplasm] | several | - | - | -
beta-glucuronidase reaction product export Etravarine Monohydroxylated (M1  M2  M3) | Etravarine Monohydroxylated (M1, M2, M3) [cytoplasm] → Etravarine Monohydroxylated (M1, M2, M3) [extracellular] | several | - | - | -
Glucuronate transport in via proton symport Phenobarbital O-Glucuronide | H+ [extracellular] + Phenobarbital O-Glucuronide [extracellular] → H+ [cytoplasm] + Phenobarbital O-Glucuronide [cytoplasm] | several | - | - | -
beta-glucuronidase reaction product export P-Hydroxyphenobarbital | P-Hydroxyphenobarbital [cytoplasm] → P-Hydroxyphenobarbital [extracellular] | several | - | - | -
Lead (Pb+2) ABC transporter | ATP [cytoplasm] + H2O [cytoplasm] + Lead [cytoplasm] → ADP [cytoplasm] + H+ [cytoplasm] + Lead [extracellular] + phosphate [cytoplasm] | several | - | 525310.3.peg.2288 or 525310.3.peg.2725 | -
Glucuronate transport in via proton symport 3-(3-Hydroxyphenyl)Propionate Glucuronide | H+ [extracellular] + 3-(3-Hydroxyphenyl)Propionate Glucuronide [extracellular] → H+ [cytoplasm] + 3-(3-Hydroxyphenyl)Propionate Glucuronide [cytoplasm] | several | - | - | -
beta-glucuronidase reaction product export 3-(3-hydroxyphenyl)propionate | p-hydroxyphenylpropionic acid [cytoplasm] → p-hydroxyphenylpropionic acid [extracellular] | several | - | - | -
Glucuronate transport in via proton symport Phenacetin Glucuronide | H+ [extracellular] + Phenacetin Glucuronide [extracellular] → H+ [cytoplasm] + Phenacetin Glucuronide [cytoplasm] | several | - | - | -
phosphate transport via ABC system | ATP [cytoplasm] + H2O [cytoplasm] + phosphate [extracellular] → ADP [cytoplasm] + H+ [cytoplasm] + 2 phosphate [cytoplasm] | several | 3.6.3.27 | (525310.3.peg.1145 and 525310.3.peg.1146 and 525310.3.peg.1147 and 525310.3.peg.1148 and 525310.3.peg.1149) or (525310.3.peg.2531 and 525310.3.peg.2532 and 525310.3.peg.2533 and 525310.3.peg.2534 and 525310.3.peg.2535) or 525310.3.peg.915 | -
Pantothenate transport via ECF transporter | ATP [cytoplasm] + H2O [cytoplasm] + (R)-Pantothenate [extracellular] → ADP [cytoplasm] + H+ [cytoplasm] + phosphate [cytoplasm] + (R)-Pantothenate [cytoplasm] | several | - | 525310.3.1570.peg or 525310.3.1830.peg | -
Glucuronate transport in via proton symport Probenecid Acyl Beta-D-Glucuronide | H+ [extracellular] + Probenecid Acyl Beta-D-Glucuronide [extracellular] → H+ [cytoplasm] + Probenecid Acyl Beta-D-Glucuronide [cytoplasm] | several | - | - | -
beta-glucuronidase reaction product export Probenecid | Probenecid [cytoplasm] → Probenecid [extracellular] | several | - | - | -
Glucuronate transport in via proton symport Prontosil Glucuronide | H+ [extracellular] + Prontosil Glucuronide [extracellular] → H+ [cytoplasm] + Prontosil Glucuronide [cytoplasm] | several | - | - | -
beta-glucuronidase reaction product export Prontosil | Prontosil [cytoplasm] → Prontosil [extracellular] | several | - | - | -
Glucuronate transport in via proton symport Propranolol Glucuronide | H+ [extracellular] + Propranolol Glucuronide [extracellular] → H+ [cytoplasm] + Propranolol Glucuronide [cytoplasm] | several | - | - | -
beta-glucuronidase reaction product export Propranolol | Propranolol [cytoplasm] → Propranolol [extracellular] | several | - | - | -
L-proline transport via ABC system | ATP [cytoplasm] + H2O [cytoplasm] + L-proline [extracellular] → ADP [cytoplasm] + H+ [cytoplasm] + phosphate [cytoplasm] + L-proline [cytoplasm] | several | - | 525310.3.peg.751 and 525310.3.peg.752 | -
Glucuronate transport in via proton symport Paroxetine Mii Glucuronide | H+ [extracellular] + Paroxetine Mii Glucuronide [extracellular] → H+ [cytoplasm] + Paroxetine Mii Glucuronide [cytoplasm] | several | - | - | -
beta-glucuronidase reaction product export Paroxetine Mii | Paroxetine Mii [cytoplasm] → Paroxetine Mii [extracellular] | several | - | - | -
Glucuronate transport in via proton symport Paroxetine Mi Glucuronide | H+ [extracellular] + Paroxetine Mi Glucuronide [extracellular] → H+ [cytoplasm] + Paroxetine Mi Glucuronide [cytoplasm] | several | - | - | -
beta-glucuronidase reaction product export Paroxetine Mi | Paroxetine Mi [cytoplasm] → Paroxetine Mi [extracellular] | several | - | - | -
Putrescine-ABC transport | ATP [cytoplasm] + H2O [cytoplasm] + Putrescine [extracellular] → ADP [cytoplasm] + H+ [cytoplasm] + phosphate [cytoplasm] + Putrescine [cytoplasm] | several | 3.6.3.31 | (525310.3.peg.1541 and 525310.3.peg.1542 and 525310.3.peg.1543 and 525310.3.peg.1544) or (525310.3.peg.1632 and 525310.3.peg.1634 and 525310.3.peg.1635 and 525310.3.peg.1636) or 525310.3.peg.337 | -
Glucuronate transport in via proton symport pitavastatin-glucuronide | H+ [extracellular] + pitavastatin-glucuronide [extracellular] → H+ [cytoplasm] + pitavastatin-glucuronide [cytoplasm] | several | - | - | -
beta-glucuronidase reaction product export pitavastatin | pitavastatin [cytoplasm] → pitavastatin [extracellular] | several | - | - | -
Glucuronate transport in via proton symport pravastatin glucuronide | H+ [extracellular] + pravastatin glucuronide [extracellular] → H+ [cytoplasm] + pravastatin glucuronide [cytoplasm] | several | - | - | -
beta-glucuronidase reaction product export pravastatin | pravastatin [cytoplasm] → pravastatin [extracellular] | several | - | - | -
Transport of Pyridoxamine via Diffusion | Pyridoxamine [extracellular] ⇌ Pyridoxamine [cytoplasm] | several | - | 525310.3.peg.1000 | -
Pyridoxine transport via ECF transporter | ATP [cytoplasm] + H2O [cytoplasm] + Pyridoxine [extracellular] → ADP [cytoplasm] + H+ [cytoplasm] + phosphate [cytoplasm] + Pyridoxine [cytoplasm] | several | - | 525310.3.998_18.peg | -
Transport of Pyridoxine via Diffusion | Pyridoxine [extracellular] ⇌ Pyridoxine [cytoplasm] | several | - | 525310.3.peg.1000 | -
Transport of Pyridoxal | Pyridoxal [extracellular] ⇌ Pyridoxal [cytoplasm] | several | - | 525310.3.peg.1000 | -
Glucuronate transport in via proton symport Lactam N-Glucuronide Of R406 | H+ [extracellular] + Lactam N-Glucuronide Of R406 [extracellular] → H+ [cytoplasm] + Lactam N-Glucuronide Of R406 [cytoplasm] | several | - | - | -
beta-glucuronidase reaction product export R406 | R406 [cytoplasm] → R406 [extracellular] | several | - | - | -
Glucuronate transport in via proton symport Glucuronide R529 | H+ [extracellular] + Glucuronide R529 [extracellular] → H+ [cytoplasm] + Glucuronide R529 [cytoplasm] | several | - | - | -
beta-glucuronidase reaction product export R529 | R529 [cytoplasm] → R529 [extracellular] | several | - | - | -
beta-glucuronidase reaction product export regorafenib | Regorafenib [cytoplasm] → Regorafenib [extracellular] | several | - | - | -
Glucuronate transport in via proton symport Repaglinide Acyl-Beta-D-Glucuronide | H+ [extracellular] + Repaglinide Acyl-Beta-D-Glucuronide [extracellular] → H+ [cytoplasm] + Repaglinide Acyl-Beta-D-Glucuronide [cytoplasm] | several | - | - | -
beta-glucuronidase reaction product export Repaglinide | Repaglinide [cytoplasm] → Repaglinide [extracellular] | several | - | - | -
riboflavin transport in via proton symport reversible | H+ [extracellular] + Riboflavin [extracellular] ⇌ H+ [cytoplasm] + Riboflavin [cytoplasm] | several | - | 525310.3.peg.2186 | -
Riboflavin Transport (ATP Dependent) | ATP [cytoplasm] + H2O [cytoplasm] + Riboflavin [extracellular] → ADP [cytoplasm] + H+ [cytoplasm] + phosphate [cytoplasm] + Riboflavin [cytoplasm] | several | - | 525310.3.2186.peg | -
Glucuronate transport in via proton symport SKF 104557 Carbamyl Glucuronide | H+ [extracellular] + SKF 104557 Carbamyl Glucuronide [extracellular] → H+ [cytoplasm] + SKF 104557 Carbamyl Glucuronide [cytoplasm] | several | - | - | -
beta-glucuronidase reaction product export SKF 104557  (N-Despropyl Ropinirole) | SKF 104557 (N-Despropyl Ropinirole) [cytoplasm] → SKF 104557 (N-Despropyl Ropinirole) [extracellular] | several | - | - | -
Glucuronate transport in via proton symport SKF 96990 Glucuronide | H+ [extracellular] + SKF 96990 Glucuronide [extracellular] → H+ [cytoplasm] + SKF 96990 Glucuronide [cytoplasm] | several | - | - | -
beta-glucuronidase reaction product export SKF 96990 | SKF 96990 [cytoplasm] → SKF 96990 [extracellular] | several | - | - | -
Glucuronate transport in via proton symport SKF 89124 Glucuronide | H+ [extracellular] + SKF 89124 Glucuronide [extracellular] → H+ [cytoplasm] + SKF 89124 Glucuronide [cytoplasm] | several | - | - | -
beta-glucuronidase reaction product export Hydroxy Ropinirole | Hydroxy Ropinirole [cytoplasm] → Hydroxy Ropinirole [extracellular] | several | - | - | -
Glucuronate transport in via proton symport rosuvastatin-glucuronide | H+ [extracellular] + rosuvastatin-glucuronide [extracellular] → H+ [cytoplasm] + rosuvastatin-glucuronide [cytoplasm] | several | - | - | -
beta-glucuronidase reaction product export rosuvastatin | rosuvastatin [cytoplasm] → rosuvastatin [extracellular] | several | - | - | -
beta-glucuronidase reaction product export Sb-611855 (Intermediate Of M3) | Sb-611855 (Intermediate Of M3) [cytoplasm] → Sb-611855 (Intermediate Of M3) [extracellular] | several | - | - | -
beta-glucuronidase reaction product export Sb_Y (Intermediate Of M4) | Sb_Y (Intermediate Of M4) [cytoplasm] → Sb_Y (Intermediate Of M4) [extracellular] | several | - | - | -
Glucuronate transport in via proton symport SCH 488128 | H+ [extracellular] + SCH 488128 [extracellular] → H+ [cytoplasm] + SCH 488128 [cytoplasm] | several | - | - | -
Glucuronate transport in via proton symport SCH 57871 Glucuronide | H+ [extracellular] + SCH 57871 Glucuronide [extracellular] → H+ [cytoplasm] + SCH 57871 Glucuronide [cytoplasm] | several | - | - | -
beta-glucuronidase reaction product export SCH 57871 | SCH 57871 [cytoplasm] → SCH 57871 [extracellular] | several | - | - | -
L-serine reversible transport via proton symport | H+ [extracellular] + L-serine [extracellular] ⇌ H+ [cytoplasm] + L-serine [cytoplasm] | several | - | 525310.3.peg.1272 or 525310.3.peg.2102 or 525310.3.peg.2473 or 525310.3.peg.267 or 525310.3.peg.758 or 525310.3.peg.796 | -
Glucuronate transport in via proton symport Nw 1689 Acyl Glucuronide | H+ [extracellular] + Nw 1689 Acyl Glucuronide [extracellular] → H+ [cytoplasm] + Nw 1689 Acyl Glucuronide [cytoplasm] | several | - | - | -
beta-glucuronidase reaction product export Nw 1689 (N-Dealkylated Safinamide) | Nw 1689 (N-Dealkylated Safinamide) [cytoplasm] → Nw 1689 (N-Dealkylated Safinamide) [extracellular] | several | - | - | -
Glucuronate transport in via proton symport Sulfathiazole Glucuronide | H+ [extracellular] + Sulfathiazole Glucuronide [extracellular] → H+ [cytoplasm] + Sulfathiazole Glucuronide [cytoplasm] | several | - | - | -
beta-glucuronidase reaction product export Sulfathiazole | Sulfathiazole [cytoplasm] → Sulfathiazole [extracellular] | several | - | - | -
Glucuronate transport in via proton symport simvastatin-acyl-glucuronide | H+ [extracellular] + simvastatin-acyl-glucuronide [extracellular] → H+ [cytoplasm] + simvastatin-acyl-glucuronide [cytoplasm] | several | - | - | -
Glucuronate transport in via proton symport 2-Sulfamoylacetylphenol Glucuronide | H+ [extracellular] + 2-Sulfamoylacetylphenol Glucuronide [extracellular] → H+ [cytoplasm] + 2-Sulfamoylacetylphenol Glucuronide [cytoplasm] | several | - | - | -
beta-glucuronidase reaction product export 2-Sulfamoylacetylphenol | 2-Sulfamoylacetylphenol [cytoplasm] → 2-Sulfamoylacetylphenol [extracellular] | several | - | - | -
beta-glucuronidase reaction product export simvastatin dihydroxy acid form | simvastatin dihydroxy acid form [cytoplasm] → simvastatin dihydroxy acid form [extracellular] | several | - | - | -
Glucuronate transport in via proton symport SN38 glucuronide | H+ [extracellular] + SN38 glucuronide [extracellular] → H+ [cytoplasm] + SN38 glucuronide [cytoplasm] | several | - | - | -
beta-glucuronidase reaction product export SN-38 (active metabolite of irinotecan) | SN-38 [cytoplasm] → SN-38 [extracellular] | several | - | - | -
spermidine transport via ABC system | ATP [cytoplasm] + H2O [cytoplasm] + Spermidine [extracellular] → ADP [cytoplasm] + H+ [cytoplasm] + phosphate [cytoplasm] + Spermidine [cytoplasm] | several | 3.6.3.31 | (525310.3.peg.1541 and 525310.3.peg.1542 and 525310.3.peg.1543 and 525310.3.peg.1544) or (525310.3.peg.1632 and 525310.3.peg.1634 and 525310.3.peg.1635 and 525310.3.peg.1636) or 525310.3.peg.337 | -
Glucuronate transport in via proton symport Sulfinpyrazone Glucuronide | H+ [extracellular] + Sulfinpyrazone Glucuronide [extracellular] → H+ [cytoplasm] + Sulfinpyrazone Glucuronide [cytoplasm] | several | - | - | -
Glucuronate transport in via proton symport Sulfinpyrazone Sulfone Glucuronide | H+ [extracellular] + Sulfinpyrazone Sulfone Glucuronide [extracellular] → H+ [cytoplasm] + Sulfinpyrazone Sulfone Glucuronide [cytoplasm] | several | - | - | -
beta-glucuronidase reaction product export Sulfinpyrazone Sulfone | Sulfinpyrazone Sulfone [cytoplasm] → Sulfinpyrazone Sulfone [extracellular] | several | - | - | -
beta-glucuronidase reaction product export Sulfinpyrazone | Sulfinpyrazone [cytoplasm] → Sulfinpyrazone [extracellular] | several | - | - | -
Glucuronate transport in via proton symport Sitagliptin M3 (Ether Glucuronide Conjugate Of A Hydroxylated Derivative) | H+ [extracellular] + Sitagliptin M3 (Ether Glucuronide Conjugate Of A Hydroxylated Derivative) [extracellular] → H+ [cytoplasm] + Sitagliptin M3 (Ether Glucuronide Conjugate Of A Hydroxylated Derivative) [cytoplasm] | several | - | - | -
Glucuronate transport in via proton symport Sitagliptin M4 (N-Carbomyl Glucuronide Conjugate) | H+ [extracellular] + Sitagliptin M4 (N-Carbomyl Glucuronide Conjugate) [extracellular] → H+ [cytoplasm] + Sitagliptin M4 (N-Carbomyl Glucuronide Conjugate) [cytoplasm] | several | - | - | -
beta-glucuronidase reaction product export Sitagliptin | Sitagliptin [cytoplasm] → Sitagliptin [extracellular] | several | - | - | -
stachyose transport via ABC system (import) | ATP [cytoplasm] + H2O [cytoplasm] + Stachyose [extracellular] → ADP [cytoplasm] + H+ [cytoplasm] + phosphate [cytoplasm] + Stachyose [cytoplasm] | several | - | - | -
succinate transport via proton symport | H+ [extracellular] + Succinate [extracellular] ⇌ H+ [cytoplasm] + Succinate [cytoplasm] | several | - | - | -
sucrose transport via PEP:Pyr PTS | Phosphoenolpyruvate [cytoplasm] + Sucrose [extracellular] → Pyruvate [cytoplasm] + Sucrose 6-phosphate [cytoplasm] | several | 2.7.1.69 | (525310.3.peg.1892 and 525310.3.peg.1893 and 525310.3.peg.1965) or (525310.3.peg.1893 and 525310.3.peg.1965 and 525310.3.peg.625) | -
sulfoacetate transport via ABC system | ATP [cytoplasm] + H2O [cytoplasm] + sulfoacetate [extracellular] → ADP [cytoplasm] + H+ [cytoplasm] + phosphate [cytoplasm] + sulfoacetate [cytoplasm] | several | - | 525310.3.peg.1282 and 525310.3.peg.1283 | -
Glucuronate transport in via proton symport S-4-Hydroxywarfarin Glucuronate | S-4-Hydroxywarfarin Glucuronate [extracellular] + H+ [extracellular] → S-4-Hydroxywarfarin Glucuronate [cytoplasm] + H+ [cytoplasm] | several | - | - | -
beta-glucuronidase reaction product export S-4-Hydroxywarfarin | S-4-Hydroxywarfarin [cytoplasm] → S-4-Hydroxywarfarin [extracellular] | several | - | - | -
Glucuronate transport in via proton symport S-6-Hydroxywarfarin Glucuronate | S-6-Hydroxywarfarin Glucuronate [extracellular] + H+ [extracellular] → S-6-Hydroxywarfarin Glucuronate [cytoplasm] + H+ [cytoplasm] | several | - | - | -
beta-glucuronidase reaction product export S-6-Hydroxywarfarin | S-6-Hydroxywarfarin [cytoplasm] → S-6-Hydroxywarfarin [extracellular] | several | - | - | -
Glucuronate transport in via proton symport N-(2-Methyl-3-Chlorophenyl)-Anthranilic Acid | H+ [extracellular] + N-(2-Methyl-3-Chlorophenyl)-Anthranilic Acid [extracellular] → H+ [cytoplasm] + N-(2-Methyl-3-Chlorophenyl)-Anthranilic Acid [cytoplasm] | several | - | - | -
taurine transport via ABC system | ATP [cytoplasm] + H2O [cytoplasm] + Taurine [extracellular] → ADP [cytoplasm] + H+ [cytoplasm] + phosphate [cytoplasm] + Taurine [cytoplasm] | several | 3.6.3.36 | 525310.3.peg.1281 and 525310.3.peg.1282 and 525310.3.peg.1283 and 525310.3.peg.1284 | -
Glucuronate transport in via proton symport Troglitazone Glucuronide | H+ [extracellular] + Troglitazone Glucuronide [extracellular] → H+ [cytoplasm] + Troglitazone Glucuronide [cytoplasm] | several | - | - | -
beta-glucuronidase reaction product export Troglitazone | Troglitazone [cytoplasm] → Troglitazone [extracellular] | several | - | - | -
Tetrahydrofolate secretion | 5,6,7,8-Tetrahydrofolate [cytoplasm] → 5,6,7,8-Tetrahydrofolate [extracellular] | several | - | - | -
thiamine transport via ABC system | ATP [cytoplasm] + H2O [cytoplasm] + Thiamin [extracellular] → ADP [cytoplasm] + H+ [cytoplasm] + phosphate [cytoplasm] + Thiamin [cytoplasm] | several | - | 525310.3.2826_25.peg | -
Thiamine Transport in via Proton Antiport | H+ [cytoplasm] + Thiamin [extracellular] ⇌ H+ [extracellular] + Thiamin [cytoplasm] | several | - | 525310.3.peg.1196 or 525310.3.peg.181 | -
L-threonine reversible transport via proton symport | H+ [extracellular] + L-threonine [extracellular] ⇌ H+ [cytoplasm] + L-threonine [cytoplasm] | several | - | - | -
beta-glucuronidase reaction product export thiomethyl-sulphoxide-conjugate-acetaminophen | thiomethyl-sulphoxide-conjugate-acetaminophen [cytoplasm] → thiomethyl-sulphoxide-conjugate-acetaminophen [extracellular] | several | - | - | -
beta-glucuronidase reaction product export Tolfenamic Acid 1A | Tolfenamic Acid 1A [cytoplasm] → Tolfenamic Acid 1A [extracellular] | several | - | - | -
beta-glucuronidase reaction product export Tolfenamic Acid 1B | Tolfenamic Acid 1B [cytoplasm] → Tolfenamic Acid 1B [extracellular] | several | - | - | -
beta-glucuronidase reaction product export Tolfenamic Acid 1X | Tolfenamic Acid 1X [cytoplasm] → Tolfenamic Acid 1X [extracellular] | several | - | - | -
beta-glucuronidase reaction product export Tolfenamic Acid 2A | Tolfenamic Acid 2A [cytoplasm] → Tolfenamic Acid 2A [extracellular] | several | - | - | -
beta-glucuronidase reaction product export Tolfenamic Acid 2 | Tolfenamic Acid 2 [cytoplasm] → Tolfenamic Acid 2 [extracellular] | several | - | - | -
beta-glucuronidase reaction product export Tolfenamic Acid 3 | Tolfenamic Acid 3 [cytoplasm] → Tolfenamic Acid 3 [extracellular] | several | - | - | -
beta-glucuronidase reaction product export Tolfenamic Acid 4 | Tolfenamic Acid 4 [cytoplasm] → Tolfenamic Acid 4 [extracellular] | several | - | - | -
Glucuronate transport in via proton symport N-(2-Hydroxymethyl-3-Chlorophenyl)-Anthranilic Acid | H+ [extracellular] + N-(2-Hydroxymethyl-3-Chlorophenyl)-Anthranilic Acid [extracellular] → H+ [cytoplasm] + N-(2-Hydroxymethyl-3-Chlorophenyl)-Anthranilic Acid [cytoplasm] | several | - | - | -
Glucuronate transport in via proton symport N-(2-Hydroxymethyl-3-Chloro-4-Hydroxyphenyl)-Anthranilic Acid | H+ [extracellular] + N-(2-Hydroxymethyl-3-Chloro-4-Hydroxyphenyl)-Anthranilic Acid [extracellular] → H+ [cytoplasm] + N-(2-Hydroxymethyl-3-Chloro-4-Hydroxyphenyl)-Anthranilic Acid [cytoplasm] | several | - | - | -
Glucuronate transport in via proton symport N-(2-Formyl-3-Chlorophenyl) Anthranilic Acid | H+ [extracellular] + N-(2-Formyl-3-Chlorophenyl) Anthranilic Acid [extracellular] → H+ [cytoplasm] + N-(2-Formyl-3-Chlorophenyl) Anthranilic Acid [cytoplasm] | several | - | - | -
Glucuronate transport in via proton symport Tolfenamic Acid M4A | H+ [extracellular] + Tolfenamic Acid M4A [extracellular] → H+ [cytoplasm] + Tolfenamic Acid M4A [cytoplasm] | several | - | - | -
Glucuronate transport in via proton symport N-(2-Methyl-3- Chloro-4-Hydroxyphenyl)-Anthranilic Acid | H+ [extracellular] + N-(2-Methyl-3- Chloro-4-Hydroxyphenyl)-Anthranilic Acid [extracellular] → H+ [cytoplasm] + N-(2-Methyl-3- Chloro-4-Hydroxyphenyl)-Anthranilic Acid [cytoplasm] | several | - | - | -
Glucuronate transport in via proton symport Tolfenamic Acid M5A | H+ [extracellular] + Tolfenamic Acid M5A [extracellular] → H+ [cytoplasm] + Tolfenamic Acid M5A [cytoplasm] | several | - | - | -
Glucuronate transport in via proton symport Tolfenamic Acid M5B | H+ [extracellular] + Tolfenamic Acid M5B [extracellular] → H+ [cytoplasm] + Tolfenamic Acid M5B [cytoplasm] | several | - | - | -
Glucuronate transport in via proton symport N-(2-Carboxy-3-Chlorophenyl)-Anthranilic Acid | H+ [extracellular] + N-(2-Carboxy-3-Chlorophenyl)-Anthranilic Acid [extracellular] → H+ [cytoplasm] + N-(2-Carboxy-3-Chlorophenyl)-Anthranilic Acid [cytoplasm] | several | - | - | -
Glucuronate transport in via proton symport N-(2-Methyl-3-Chloro-4-Metoxyphenyl)-Anthranilic Acid | H+ [extracellular] + N-(2-Methyl-3-Chloro-4-Metoxyphenyl)-Anthranilic Acid [extracellular] → H+ [cytoplasm] + N-(2-Methyl-3-Chloro-4-Metoxyphenyl)-Anthranilic Acid [cytoplasm] | several | - | - | -
beta-glucuronidase reaction product export Tolfenamic Acid | Tolfenamic Acid [cytoplasm] → Tolfenamic Acid [extracellular] | several | - | - | -
Glucuronate transport in via proton symport Telmisartan Glucuronide | H+ [extracellular] + Telmisartan Glucuronide [extracellular] → H+ [cytoplasm] + Telmisartan Glucuronide [cytoplasm] | several | - | - | -
beta-glucuronidase reaction product export Telmisartan | Telmisartan [cytoplasm] → Telmisartan [extracellular] | several | - | - | -
beta-glucuronidase reaction product export thiomethyl-conjugate-acetaminophen | thiomethyl-conjugate-acetaminophen [cytoplasm] → thiomethyl-conjugate-acetaminophen [extracellular] | several | - | - | -
Glucuronate transport in via proton symport Tolcapone N-Acetyl Amino Glucuronide | H+ [extracellular] + Tolcapone N-Acetyl Amino Glucuronide [extracellular] → H+ [cytoplasm] + Tolcapone N-Acetyl Amino Glucuronide [cytoplasm] | several | - | - | -
beta-glucuronidase reaction product export Tolcapone N-Acetyl Amino Metabolite | Tolcapone N-Acetyl Amino Metabolite [cytoplasm] → Tolcapone N-Acetyl Amino Metabolite [extracellular] | several | - | - | -
Glucuronate transport in via proton symport Tolcapone Amine Glucuronide | H+ [extracellular] + Tolcapone Amine Glucuronide [extracellular] → H+ [cytoplasm] + Tolcapone Amine Glucuronide [cytoplasm] | several | - | - | -
beta-glucuronidase reaction product export Tolcapone Amine Derivative | Tolcapone Amine Derivative [cytoplasm] → Tolcapone Amine Derivative [extracellular] | several | - | - | -
Glucuronate transport in via proton symport Tolcapone 3-Beta-D-Glucuronide | H+ [extracellular] + Tolcapone 3-Beta-D-Glucuronide [extracellular] → H+ [cytoplasm] + Tolcapone 3-Beta-D-Glucuronide [cytoplasm] | several | - | - | -
beta-glucuronidase reaction product export Tolcapone | Tolcapone [cytoplasm] → Tolcapone [extracellular] | several | - | - | -
beta-glucuronidase reaction product export Tempol Hydroxylamine | Tempol Hydroxylamine [cytoplasm] → Tempol Hydroxylamine [extracellular] | several | - | - | -
Glucuronate transport in via proton symport Tempol 1-O-Glucuronide And 4-O-Glucoside | H+ [extracellular] + Tempol 1-O-Glucuronide And 4-O-Glucoside [extracellular] → H+ [cytoplasm] + Tempol 1-O-Glucuronide And 4-O-Glucoside [cytoplasm] | several | - | - | -
Glucuronate transport in via proton symport Tempol 4-O-Glucuronide | H+ [extracellular] + Tempol 4-O-Glucuronide [extracellular] → H+ [cytoplasm] + Tempol 4-O-Glucuronide [cytoplasm] | several | - | - | -
beta-glucuronidase reaction product export Tempol 4-O-Glucoside | Tempol 4-O-Glucoside [cytoplasm] → Tempol 4-O-Glucoside [extracellular] | several | - | - | -
Glucuronate transport in via proton symport thiomethyl-sulphoxide-acetaminophen-glucuronide | H+ [extracellular] + thiomethyl-sulphoxide-acetaminophen-glucuronide [extracellular] → H+ [cytoplasm] + thiomethyl-sulphoxide-acetaminophen-glucuronide [cytoplasm] | several | - | - | -
thiosulfate transport via ABC system | ATP [cytoplasm] + H2O [cytoplasm] + thiosulfate(2-) [extracellular] → ADP [cytoplasm] + H+ [cytoplasm] + phosphate [cytoplasm] + thiosulfate(2-) [cytoplasm] | several | 3.6.3.25 | 525310.3.peg.1230 and 525310.3.peg.1234 | -
L-tyrosine reversible transport via proton symport | H+ [extracellular] + L-tyrosine [extracellular] ⇌ H+ [cytoplasm] + L-tyrosine [cytoplasm] | several | - | 525310.3.1335.peg or 525310.3.1336.peg | -
uracil transport in via proton symport | H+ [extracellular] + uracil [extracellular] → H+ [cytoplasm] + uracil [cytoplasm] | several | - | 525310.3.peg.1196 or 525310.3.peg.1591 or 525310.3.peg.181 | -
L-valine reversible transport via proton symport | H+ [extracellular] + L-valine [extracellular] ⇌ H+ [cytoplasm] + L-valine [cytoplasm] | several | - | 525310.3.peg.1141 or 525310.3.peg.1302 | -
L-Valine Transport in via Sodium Symport | Sodium [extracellular] + L-valine [extracellular] → Sodium [cytoplasm] + L-valine [cytoplasm] | several | - | 525310.3.1141_27.peg or 525310.3.1302_27.peg | -
xanthine transport in via proton symport | H+ [extracellular] + Xanthine [extracellular] → H+ [cytoplasm] + Xanthine [cytoplasm] | several | - | 525310.3.1584.peg or 525310.3.368.peg or 525310.3.880.peg | -
D-Xylose Reversible Transport | aldehydo-D-xylose [extracellular] ⇌ aldehydo-D-xylose [cytoplasm] | several | - | (525310.3.peg.1260 and 525310.3.peg.1680) or 525310.3.peg.1422 or 525310.3.peg.2296 or 525310.3.peg.251 or 525310.3.peg.282 or 525310.3.peg.511 or 525310.3.peg.798 | -
Major Facilitator (Mfs) Tcdb:2.A.18.6.3 | L-glutamate [extracellular] + Sodium [extracellular] → L-glutamate [cytoplasm] + Sodium [cytoplasm] | several | - | 525310.3.peg.1343 | -
Y+Lat2 Utilized Transport | L-arginine [extracellular] + Ornithine [cytoplasm] ⇌ L-arginine [cytoplasm] + Ornithine [extracellular] | several | - | 525310.3.146.peg or 525310.3.1598.peg or 525310.3.378.peg or 525310.3.527.peg or 525310.3.859.peg | -
Major Facilitator(MFS) TCDB:2.A.1.14.6 | Chloride [extracellular] ⇌ Chloride [cytoplasm] | several | - | 525310.3.peg.2287 | -
7-Aminoclonazepam transport, reversible, hypothetical reaction | 7-Aminoclonazepam [extracellular] ⇌ 7-Aminoclonazepam [cytoplasm] | several | - | - | -
7-Amino Nitrozepam transport, reversible, hypothetical reaction | 7-Amino Nitrozepam [extracellular] ⇌ 7-Amino Nitrozepam [cytoplasm] | several | - | - | -
Clonazepam transport, reversible, hypothetical reaction | Clonazepam [extracellular] ⇌ Clonazepam [cytoplasm] | several | - | - | -
Nitrosochloramphenicol transport, reversible, hypothetical reaction | Nitrosochloramphenicol [extracellular] ⇌ Nitrosochloramphenicol [cytoplasm] | several | - | - | -
Nitrazepam transport, reversible, hypothetical reaction | Nitrazepam, Benzalin, Neozepam [extracellular] ⇌ Nitrazepam, Benzalin, Neozepam [cytoplasm] | several | - | - | -
beta-glucuronidase reaction product export Chloramphenicol | Chloramphenicol [cytoplasm] → Chloramphenicol [extracellular] | several | - | - | -
Chloramphenicol transport, reversible, hypothetical reaction | Chloramphenicol [extracellular] ⇌ Chloramphenicol [cytoplasm] | several | - | - | -
Copper transport via ABC system | ATP [cytoplasm] + Cu2+ [extracellular] + H2O [cytoplasm] → ADP [cytoplasm] + Cu2+ [cytoplasm] + H+ [cytoplasm] + phosphate [cytoplasm] | several | 3.6.3.4 | 525310.3.peg.2288 or 525310.3.peg.2725 | -
Copper export via ATPase | ATP [cytoplasm] + Cu2+ [cytoplasm] + H2O [cytoplasm] → ADP [cytoplasm] + Cu2+ [extracellular] + H+ [cytoplasm] + phosphate [cytoplasm] | several | 3.6.3, 3.6.3.4 | 525310.3.peg.2288 or 525310.3.peg.2725 | -
Folate Transport by ABCa11 | ATP [cytoplasm] + Folate [cytoplasm] + H2O [cytoplasm] → ADP [cytoplasm] + Folate [extracellular] + H+ [cytoplasm] + phosphate [cytoplasm] | several | - | 525310.3.1824_27.peg or 525310.3.1825_27.peg or 525310.3.1826_26.peg or 525310.3.2243_25.peg | -
Folate transport via ECF transporter | ATP [cytoplasm] + Folate [extracellular] + H2O [cytoplasm] → ADP [cytoplasm] + Folate [cytoplasm] + H+ [cytoplasm] + phosphate [cytoplasm] | several | - | - | -
Folate secretion | Folate [cytoplasm] → Folate [extracellular] | several | - | - | -
Glucuronate transport in via proton symport Hesperetin 3-O-Glucuronide (Aglycone Of Hesperidin) | H+ [extracellular] + Hesperetin 3-O-Glucuronide (Aglycone Of Hesperidin) [extracellular] → H+ [cytoplasm] + Hesperetin 3-O-Glucuronide (Aglycone Of Hesperidin) [cytoplasm] | several | - | - | -
beta-glucuronidase reaction product export Hesperetin 3-O-Glucuronide (Aglycone Of Hesperidin) | Hesperetin 3-O-Glucuronide (Aglycone Of Hesperidin) [cytoplasm] → Hesperetin 3-O-Glucuronide (Aglycone Of Hesperidin) [extracellular] | several | - | - | -
Glucuronate transport in via proton symport Hesperetin 7-O-Glucuronide (Aglycone Of Hesperidin) | H+ [extracellular] + Hesperetin 7-O-Glucuronide (Aglycone Of Hesperidin) [extracellular] → H+ [cytoplasm] + Hesperetin 7-O-Glucuronide (Aglycone Of Hesperidin) [cytoplasm] | several | - | - | -
beta-glucuronidase reaction product export Hesperetin 7-O-Glucuronide (Aglycone Of Hesperidin) | Hesperetin 7-O-Glucuronide (Aglycone Of Hesperidin) [cytoplasm] → Hesperetin 7-O-Glucuronide (Aglycone Of Hesperidin) [extracellular] | several | - | - | -
D-ribose transport out via ABC system | ATP [cytoplasm] + H2O [cytoplasm] + D-ribose [cytoplasm] → ADP [cytoplasm] + H+ [cytoplasm] + phosphate [cytoplasm] + D-ribose [extracellular] | several | - | 525310.3.peg.66 | -
D-ribose transport via ABC system | ATP [cytoplasm] + H2O [cytoplasm] + D-ribose [extracellular] → ADP [cytoplasm] + H+ [cytoplasm] + phosphate [cytoplasm] + D-ribose [cytoplasm] | several | 3.6.3.17 | 525310.3.peg.66 | -
sulfate transport in via proton symport | H+ [extracellular] + sulfate [extracellular] ⇌ H+ [cytoplasm] + sulfate [cytoplasm] | several | - | - | -
Active Transport | ATP [cytoplasm] + H2O [cytoplasm] + sulfate [cytoplasm] → ADP [cytoplasm] + H+ [cytoplasm] + phosphate [cytoplasm] + sulfate [extracellular] | several | - | 525310.3.peg.1230 and 525310.3.peg.1231 and 525310.3.peg.1232 and 525310.3.peg.1233 and 525310.3.peg.1234 | -
Glucuronate transport in via proton symport N-(2-Methyl-3-Chloro-5-Hydroxyphenyl)-Anthranilic Acid | H+ [extracellular] + N-(2-Methyl-3-Chloro-5-Hydroxyphenyl)-Anthranilic Acid [extracellular] → H+ [cytoplasm] + N-(2-Methyl-3-Chloro-5-Hydroxyphenyl)-Anthranilic Acid [cytoplasm] | several | - | - | -
beta-glucuronidase reaction product export N-(2-Methyl-3-Chloro-5-Hydroxyphenyl)-Anthranilic Acid | N-(2-Methyl-3-Chloro-5-Hydroxyphenyl)-Anthranilic Acid [cytoplasm] → N-(2-Methyl-3-Chloro-5-Hydroxyphenyl)-Anthranilic Acid [extracellular] | several | - | - | -